A KEGG organism pathway
Organism: Escherichia coli UM146 (Prokaryotes > Bacteria > Enterobacteria > Escherichia)
Derived from the reference map by orthology, which does not show that the pathway is active here.

Genes:
* secY (UM146_16410): preprotein translocase subunit SecY [K03076]
* secE (UM146_16760): preprotein translocase subunit SecE [K03073]
* secG (UM146_00505): preprotein translocase subunit SecG [K03075]
* secD (UM146_15320): preprotein translocase subunit SecD [K03072]
* secF (UM146_15315): preprotein translocase subunit SecF [K03074]
* yajC (UM146_15325): preprotein translocase subunit YajC [K03210]
* UM146_18720: putative inner membrane protein translocase component YidC [K03217]
* UM146_18210: preprotein translocase subunit SecB [K03071]
* UM146_23270: SecA regulator SecM [K13301]
* UM146_03660: signal recognition particle protein [K03106; EC 3.6.5.4]
* UM146_17445: cell division protein FtsY [K03110]
* tatA (UM146_19445): twin arginine translocase protein A [K03116]
* UM146_19450: sec-independent translocase [K03117]
* UM146_19455: twin-arginine protein translocation system subunit TatC [K03118]
* tatE (UM146_14380): twin arginine translocase protein E [K03425]
* UM146_03880: signal peptidase I [K03100; EC 3.4.21.89]
* lspA (UM146_22905): lipoprotein signal peptidase [K03101; EC 3.4.23.36]

The pathway described above: Protein export - Escherichia coli UM146
KEGG pathway elu03060
Class: Genetic Information Processing > Folding, sorting and degradation

The protein export is the active transport of proteins from the cytoplasm to the exterior of the cell, or to the periplasmic compartment in Gram-negative bacteria. The sec dependent pathway is the general protein export system that transports newly synthesized proteins into or across the cell membrane. The translocation channel is formed from a conserved trimeric membrane protein complex, called the Sec61/SecY complex. The twin-arginine translocation (Tat) pathway is another protein transport system that transports folded proteins in bacteria, archaea, and chloroplasts. Many Tat systems comprise three functionally different membrane proteins, TatA, TatB, and TatC, but TatA and TatE seem to have overlapping functions, with TatA having by far the more important role.
